Mergem of Model Exported from COBRA Toolbox translated to bigg (mergem v1.1.0) (felipeg210303/GEMcompare): Amino acids and related molecules
Organism: an organism or community that the file does not name
25 reactions.
The model file names no subsystems; reactions are grouped by the subsystem or pathway that their identifiers have in BiGG, VMH, KEGG or MetaCyc, so a group may be only a fragment of its pathway.

- L-methionine-R-sulfoxide + Reduced thioredoxin ⇌ H2O + L-Methionine + Oxidized thioredoxin in the cytoplasm. Peptide methionine sulfoxide reductase msrB (EC 1.8.4.12), no gene assigned.
- ATP + Glycine + L-Methionine → ADP + Gly-Met + H+ + Phosphate in the cytoplasm. L amino acid ligase  Gly Met, no gene assigned.
- L-Alanine + ATP + L-Methionine → ADP + Ala Met + H+ + Phosphate in the cytoplasm. L amino acid ligase  Ala Met, no gene assigned.
- ATP + L-Methionine + L-Threonine → ADP + H+ + Phosphate + Thr-Met in the cytoplasm. L amino acid ligase  Thr Met, no gene assigned.
- ATP + L-Methionine + L-Phenylalanine → ADP + H+ + Met-Phe + Phosphate in the cytoplasm. L amino acid ligase  met phe, no gene assigned.
- L-Alanine + ATP + L-Valine → ADP + Ala Val + H+ + Phosphate in the cytoplasm. L amino acid ligase  Ala Val, no gene assigned.
- ATP + Glycine + L-Leucine → ADP + Gly-Leu + H+ + Phosphate in the cytoplasm. L amino acid ligase  Gly Leu, no gene assigned.
- ATP + L-Leucine + L-Serine → ADP + H+ + Phosphate + Ser Leu in the cytoplasm. L amino acid ligase  ser leu, no gene assigned.
- ATP + L-Leucine + L-Threonine → ADP + H+ + Phosphate + Thr-Leu in the cytoplasm. L amino acid ligase  Thr Leu, no gene assigned.
- ATP + L-Isoleucine + L-Serine → ADP + H+ + Phosphate + Ser Ile in the cytoplasm. L amino acid ligase  Ser Ile, no gene assigned.
- ATP + Glycine + L-Phenylalanine → ADP + Gly-Phe + H+ + Phosphate in the cytoplasm. L amino acid ligase  gly phe, no gene assigned.
- ATP + L-Phenylalanine + L-Threonine → ADP + H+ + Phosphate + Thr-Phe in the cytoplasm. L amino acid ligase  Thr Phe, no gene assigned.
- ATP + Glycine + L-Serine → L Serylglycine + ADP + H+ + Phosphate in the cytoplasm. L amino acid ligase  L serylglycine, no gene assigned.
- L-Alanine + ATP + L-Tyrosine → ADP + Ala Tyr + H+ + Phosphate in the cytoplasm. L amino acid  Ala Tyr, no gene assigned.
- ATP + L-Serine + L-Tyrosine → ADP + H+ + Phosphate + Ser Tyr in the cytoplasm. L amino acid ligase  Ser Tyr, no gene assigned.
- L-Alanine + ATP + L-Tryptophan → ADP + Ala Trp + H+ + Phosphate in the cytoplasm. L amino acid ligase  ala trp, no gene assigned.
- ATP + L-Serine + L-Tryptophan → ADP + H+ + Phosphate + Ser Trp in the cytoplasm. L amino acid ligase  ser trp, no gene assigned.
- ATP + L-Glutamine + L-Serine → ADP + H+ + Phosphate + Ser Gln in the cytoplasm. L amino acid ligase  ser gln, no gene assigned.
- ATP + L-Glutamine + L-Threonine → ADP + H+ + Phosphate + Thr-Gln in the cytoplasm. L amino acid ligase  thr gln, no gene assigned.
- L-Alanine + L-Asparagine + ATP → ADP + Ala Asn + H+ + Phosphate in the cytoplasm. L amino acid ligase  ala asn, no gene assigned.
- L-Alanine + ATP + L-Serine → ADP + H+ + Phosphate + Ser Ala in the cytoplasm. L amino acid ligase  Ser Ala, no gene assigned.
- L-Alanine + ATP + L-Serine → ADP + Ala Ser + H+ + Phosphate in the cytoplasm. L amino acid ligase  Ala Ser, no gene assigned.
- ATP + L-Cysteine + Glycine → ADP + Gly-Cys + H+ + Phosphate in the cytoplasm. L amino acid ligase  Gly Cys, no gene assigned.
- N Formyl L methionine + H2O → Formate + L-Methionine in the cytoplasm. Formylmethionine deformylase (EC 3.5.1.31), no gene assigned.
- L-Glutamate + 3-(Imidazol-4-yl)-2-oxopropyl phosphate ⇌ 2-Oxoglutarate + H+ + L-Histidinol phosphate in the cytoplasm. Histidinol phosphate transaminase (EC 2.6.1.9), no gene assigned.